# Cardiolipin Biosynthesis CL(i-12:0/i-14:0/a-17:0/i-12:0)[rac] (SMP0501667)

Organism: Mus musculus
Category: Metabolite Pathway / Metabolic

## Description
Cardiolipin (CL) is an important component of the inner mitochondrial membrane where it constitutes about 20% of the total lipid composition. It is essential for the optimal function of numerous enzymes that are involved in mitochondrial energy metabolism (Wikipedia). Cardiolipin biosynthesis occurs mainly in the mitochondria, but there also exists an alternative synthesis route for CDP-diacylglycerol that takes place in the endoplasmic reticulum. This second route may supplement this pathway. All membrane-localized enzymes are coloured dark green in the image. First, dihydroxyacetone phosphate (or glycerone phosphate) from glycolysis is used by the cytosolic enzyme glycerol-3-phosphate dehydrogenase [NAD(+)] to synthesize sn-glycerol 3-phosphate. Second, the mitochondrial outer membrane enzyme glycerol-3-phosphate acyltransferase esterifies an acyl-group to the sn-1 position of sn-glycerol 3-phosphate to form 1-acyl-sn-glycerol 3-phosphate (lysophosphatidic acid or LPA). Third, the enzyme 1-acyl-sn-glycerol-3-phosphate acyltransferase converts LPA into phosphatidic acid (PA or 1,2-diacyl-sn-glycerol 3-phosphate) by esterifying an acyl-group to the sn-2 position of the glycerol backbone. PA is then transferred to the inner mitochondrial membrane to continue cardiolipin synthesis. Fourth, magnesium-dependent phosphatidate cytidylyltransferase catalyzes the conversion of PA into CDP-diacylglycerol. Fifth, CDP-diacylglycerol--glycerol-3-phosphate 3-phosphatidyltransferase synthesizes phosphatidylglycerophosphate (PGP). Sixth, phosphatidylglycerophosphatase and protein-tyrosine phosphatase dephosphorylates PGP to form phosphatidylglycerol (PG). Last, cardiolipin synthase catalyzes the synthesis of cardiolipin by transferring a phosphatidyl group from a second CDP-diacylglycerol to PG. It requires a divalent metal cation cofactor.

## Reactions among these elements
1. Dihydroxyacetone phosphate + NADH => Glycerol 3-phosphate + NAD; enzyme: Glycerol-3-phosphate dehydrogenase [NAD(+)], cytoplasmic (Gpd1)
2. Isododecanoyl-CoA + Glycerol 3-phosphate => Coenzyme A + LysoPA(i-12:0/0:0); enzyme: Glycerol-3-phosphate acyltransferase
3. LysoPA(i-12:0/0:0) + Isotetradecanoyl-CoA => PA(i-12:0/i-14:0) + Coenzyme A; enzyme: 1-Acyl-sn-glycerol-3-phosphate acyltransferase epsilon
4. Cytidine triphosphate + PA(i-12:0/i-14:0) => Pyrophosphate + CDP-DG(i-12:0/i-14:0); enzyme: Phosphatidate cytidylyltransferase 2
5. CDP-DG(i-12:0/i-14:0) + Glycerol 3-phosphate => PGP(i-12:0/i-14:0) + Cytidine monophosphate; enzyme: CDP-diacylglycerol--glycerol-3-phosphate 3-phosphatidyltransferase, mitochondrial

## Proteins
Glycerol-3-phosphate dehydrogenase [NAD(+)], cytoplasmic (Gpd1, P13707); Glycerol-3-phosphate dehydrogenase [NAD(+)], cytoplasmic (Gpd1, Q5DTS5); 1-Acyl-sn-glycerol-3-phosphate acyltransferase epsilon (Agpat5, Q9D1E8); 1-acyl-sn-glycerol-3-phosphate acyltransferase epsilon (Agpat5, Q8CGN6); Phosphatidate cytidylyltransferase 2 (Cds2, Q99L43); Phosphatidate cytidylyltransferase 2 (Cds2, Q6NSU1); CDP-diacylglycerol--glycerol-3-phosphate 3-phosphatidyltransferase, mitochondrial (Pgs1, Q8BHF7); CDP-diacylglycerol--glycerol-3-phosphate 3-phosphatidyltransferase, mitochondrial (Pgs1, Q8R4R7); Phosphatidylglycerophosphatase and protein-tyrosine phosphatase 1 (Ptpmt1, Q66GT5); Phosphatidylglycerophosphatase and protein-tyrosine phosphatase 1 (Ptpmt1, Q9D622); Glycerol-3-phosphate acyltransferase; Cardiolipin synthase

## Genes in the diagram
Gpam, Crls1

## Metabolites
CDP-DG(a-17:0/i-12:0); CDP-DG(i-12:0/i-14:0); Coenzyme A; Cytidine monophosphate; Cytidine triphosphate; Dihydroxyacetone phosphate; Glycerol 3-phosphate; Hydrogen Ion; Isododecanoyl-CoA; Isotetradecanoyl-CoA; LysoPA(i-12:0/0:0); NAD; NADH; PA(i-12:0/i-14:0); PG(16:0/16:0); PGP(i-12:0/i-14:0); Phosphate; Pyrophosphate; Water

## References
PMID 3027100, PMID 3755721, PMID 3015943, PMID 1721057, PMID 16682971, PMID 16141072